One subsystem of Dorea longicatena DSM 13814 (cgj-tang/MAMBO_MCMC_run), a genome-scale metabolic model of Dorea longicatena DSM 13814: 3 reactions and 7 genes.
The model file names no subsystems; reactions are grouped by the subsystem or pathway that their identifiers have in BiGG, VMH, KEGG or MetaCyc, so a group may be only a fragment of its pathway.

1. 2-Acetolactate pyruvate-lyase (carboxylating), EC 2.2.1.6
   (S)-2-Acetolactate + Thiamine diphosphate ⇌ Hydroxy ethyl Thiamin diphosphate + pyruvate  (cytosol)
   Genes: (411462.6.peg.1427 [g34] and 411462.6.peg.648 [g35]) or (411462.6.peg.943 [g36] and 411462.6.peg.944 [g37])

2. Pyridoxine biosynthesis glutamine amidotransferase, EC 2.4.2.-
   Glyceraldehyde 3-phosphate + L-glutamine + D-ribulose 5-phosphate(2-) → L-glutamate(1-) + 3 Water + proton + hydrogenphosphate + Pyridoxal 5'-phosphate  (cytosol)
   Genes: 0000000.0.peg.2156 [g476] and 0000000.0.peg.2157 [g477]

3. ornithine transacetylase, EC 2.3.1.35
   N(2)-acetyl-L-ornithine + L-glutamate(1-) ⇌ N-acetyl-L-glutamate(2-) + Ornithine  (cytosol)
   Genes: 411462.6.peg.2731 [g32]

Subsystem: Amino Acid Metabolism